# 2-Oxocarboxylic acid metabolism - Clostridium cochlearium
KEGG pathway ccoh01210
Organism: Clostridium cochlearium (Prokaryotes > Bacteria > Clostridia > Clostridium)
Derived from the reference map by orthology, which does not show that the pathway is active here.
Class: Pathway map

2-Oxocarboxylic acids, also called 2-oxo acids and alpha-keto acids, are the most elementary set of metabolites that includes pyruvate (2-oxopropanoate), 2-oxobutanoate, oxaloacetate (2-oxosuccinate) and 2-oxoglutarate. This diagram illustrates the architecture of chain extension and modification reaction modules for 2-oxocarboxylic acids. The chain extension module RM001 is a tricarboxylic pathway where acetyl-CoA derived carbon is used to extend the chain length by one. The chain modification modules RM002 (including RM032) and RM033, together with a reductive amination step (RC00006 or RC00036), generate basic and branched-chain amino acids, respectively. The modification module RM030 is used in the biosynthesis of glucosinolates, a class of plant secondary metabolites, for conversion to oxime followed by addition of thio-glucose moiety. Furthermore, the chain extension from 2-oxoadipate to 2-oxosuberate is followed by coenzyme B biosynthesis in methonogenic archaea.

Pyruvate oxidation, pyruvate => acetyl-CoA (module M00307, complete in this genome):
Step 1: Pyruvate + Thiamin diphosphate => 2-(alpha-Hydroxyethyl)thiamine diphosphate. Reaction R00014. No gene is listed for this step.
Step 2: 2-(alpha-Hydroxyethyl)thiamine diphosphate + Enzyme N6-(lipoyl)lysine => [Dihydrolipoyllysine-residue acetyltransferase] S-acetyldihydrolipoyllysine + Thiamin diphosphate. Reaction R03270. No gene is listed for this step.
Step 3: [Dihydrolipoyllysine-residue acetyltransferase] S-acetyldihydrolipoyllysine => Acetyl-CoA + Enzyme N6-(dihydrolipoyl)lysine. Reaction R02569. No gene is listed for this step.
* Alternative to steps 1-3: Pyruvate => Acetyl-CoA. Pyruvate + CoA + NAD+ <=> Acetyl-CoA + CO2 + NADH + H+ (R00209, EC 1.2.1.104). Catalysed by dihydrolipoyl dehydrogenase: pdhD (SAMEA4530647_1810). Alternatively: 2 Reduced ferredoxin + Acetyl-CoA + CO2 + 2 H+ <=> 2 Oxidized ferredoxin + Pyruvate + CoA (R01196, EC 1.2.7.1). Catalysed by pyruvate ferredoxin oxidoreductase alpha subunit: porA_3 (SAMEA4530647_2227); pyruvate ferredoxin oxidoreductase beta subunit: porB (SAMEA4530647_2226); pyruvate ferredoxin oxidoreductase delta subunit: porD (SAMEA4530647_2228); pyruvate ferredoxin oxidoreductase gamma subunit: porC (SAMEA4530647_2229); pyruvate-ferredoxin/flavodoxin oxidoreductase: porA_1 (SAMEA4530647_0951), porA_2 (SAMEA4530647_1526). Alternatively: Pyruvate + CoA + Oxidized flavodoxin <=> Acetyl-CoA + CO2 + Reduced flavodoxin (R10866, EC 1.2.8.1). Catalysed by pyruvate-ferredoxin/flavodoxin oxidoreductase: porA_1, porA_2.
Step 4: Enzyme N6-(dihydrolipoyl)lysine => Enzyme N6-(lipoyl)lysine. Enzyme N6-(dihydrolipoyl)lysine + NAD+ <=> Enzyme N6-(lipoyl)lysine + NADH + H+ (R07618, EC 1.8.1.4). Catalysed by dihydrolipoyl dehydrogenase: pdhD.

Further reactions:
* 3-Methyl-2-oxobutanoic acid <=> L-Valine. L-Valine + 2-Oxoglutarate <=> 3-Methyl-2-oxobutanoic acid + L-Glutamate (R01214, EC 2.6.1.42). Catalysed by branched-chain amino acid aminotransferase: ilvE (SAMEA4530647_1523).
* (S)-3-Methyl-2-oxopentanoic acid <=> L-Isoleucine. L-Isoleucine + 2-Oxoglutarate <=> (S)-3-Methyl-2-oxopentanoic acid + L-Glutamate (R02199, EC 2.6.1.42). Catalysed by branched-chain amino acid aminotransferase: ilvE.
* L-Aspartate => 4-Phospho-L-aspartate. ATP + L-Aspartate <=> ADP + 4-Phospho-L-aspartate (R00480, EC 2.7.2.4). Catalysed by aspartate kinase: lysC_1 (SAMEA4530647_1103), lysC_2 (SAMEA4530647_2026).
* 4-Phospho-L-aspartate => L-Aspartate 4-semialdehyde. L-Aspartate 4-semialdehyde + Orthophosphate + NADP+ <=> 4-Phospho-L-aspartate + NADPH + H+ (R02291, EC 1.2.1.11). Catalysed by aspartate-semialdehyde dehydrogenase: asd (SAMEA4530647_1966).
* Links 2-Oxoglutarate + L-Phenylalanine and L-Glutamate + Phenylpyruvate. L-Phenylalanine + 2-Oxoglutarate <=> Phenylpyruvate + L-Glutamate (R00694, EC 2.6.1.1). Catalysed by aspartate aminotransferase: SAMEA4530647_1114, SAMEA4530647_1129.
* Links 2-Oxoglutarate + L-Tyrosine and L-Glutamate + 3-(4-Hydroxyphenyl)pyruvate. L-Tyrosine + 2-Oxoglutarate <=> 3-(4-Hydroxyphenyl)pyruvate + L-Glutamate (R00734, EC 2.6.1.1). Catalysed by aspartate aminotransferase: SAMEA4530647_1114, SAMEA4530647_1129.
* 2-Oxoglutarate => Succinyl-CoA. 2-Oxoglutarate + CoA + NAD+ <=> Succinyl-CoA + CO2 + NADH + H+ (R08549, EC 1.2.1.105). Catalysed by dihydrolipoyl dehydrogenase: pdhD.
* 2-Oxoadipate => Glutaryl-CoA. 2-Oxoadipate + CoA + NAD+ <=> Glutaryl-CoA + CO2 + NADH + H+ (R01933, EC 1.2.1.-). Catalysed by dihydrolipoyl dehydrogenase: pdhD.
* 3-Methyl-2-oxobutanoic acid => 2-Methylpropanoyl-CoA. 3-Methyl-2-oxobutanoic acid + CoA + NAD+ <=> 2-Methylpropanoyl-CoA + CO2 + NADH + H+ (R01210, EC 1.2.1.25). Catalysed by dihydrolipoyl dehydrogenase: pdhD.
* 2-Oxobutanoate => Propanoyl-CoA. 2 Oxidized ferredoxin + 2-Oxobutanoate + CoA <=> 2 Reduced ferredoxin + Propanoyl-CoA + CO2 + 2 H+ (R01199, EC 1.2.7.1). Catalysed by pyruvate ferredoxin oxidoreductase alpha subunit: porA_3; pyruvate ferredoxin oxidoreductase beta subunit: porB; pyruvate ferredoxin oxidoreductase delta subunit: porD; pyruvate ferredoxin oxidoreductase gamma subunit: porC.
* 2-Oxobutanoate <=> (S)-2-Aminobutanoate. (S)-2-Aminobutanoate + 2-Oxoglutarate <=> 2-Oxobutanoate + L-Glutamate (R10991, EC 2.6.1.42). Catalysed by branched-chain amino acid aminotransferase: ilvE.
* (S)-3-Methyl-2-oxopentanoic acid => (S)-2-Methylbutanoyl-CoA. (S)-3-Methyl-2-oxopentanoic acid + CoA + NAD+ <=> (S)-2-Methylbutanoyl-CoA + CO2 + NADH + H+ (R03171, EC 1.2.1.25). Catalysed by dihydrolipoyl dehydrogenase: pdhD.
* Oxaloacetate <=> L-Aspartate. L-Aspartate + 2-Oxoglutarate <=> Oxaloacetate + L-Glutamate (R00355, EC 2.6.1.1). Catalysed by aspartate aminotransferase: SAMEA4530647_1114, SAMEA4530647_1129.
* 4-Methyl-2-oxopentanoate <=> L-Leucine. L-Leucine + 2-Oxoglutarate <=> 4-Methyl-2-oxopentanoate + L-Glutamate (R01090, EC 2.6.1.42). Catalysed by branched-chain amino acid aminotransferase: ilvE.
* 4-Methyl-2-oxopentanoate => 3-Methylbutanoyl-CoA. 4-Methyl-2-oxopentanoate + CoA + NAD+ <=> 3-Methylbutanoyl-CoA + CO2 + NADH + H+ (R01651, EC 1.2.1.25). Catalysed by dihydrolipoyl dehydrogenase: pdhD.
* Links 2-Oxo-5-methylthiopentanoic acid and Homomethionine. 2-Oxo-5-methylthiopentanoic acid + L-Amino acid <=> Homomethionine + 2-Oxo acid (R08622, EC 2.6.1.-). Catalysed by branched-chain amino acid aminotransferase: ilvE.
* Links 2-Oxo-6-methylthiohexanoic acid and Dihomomethionine. 2-Oxo-6-methylthiohexanoic acid + L-Amino acid <=> Dihomomethionine + 2-Oxo acid (R08626, EC 2.6.1.-). Catalysed by branched-chain amino acid aminotransferase: ilvE.

Modules complete in this genome:
* Pyruvate oxidation, pyruvate => acetyl-CoA (M00307)

Related pathways:
* Citrate cycle (TCA cycle); Arginine biosynthesis; Alanine, aspartate and glutamate metabolism; Glycine, serine and threonine metabolism; Cysteine and methionine metabolism; Valine, leucine and isoleucine biosynthesis; Lysine biosynthesis; Lysine degradation; Pyruvate metabolism; Propanoate metabolism; Methane metabolism
